Cyanoamino acid metabolism - Nitratidesulfovibrio vulgaris DP4
KEGG pathway dvl00460
Organism: Nitratidesulfovibrio vulgaris DP4 (Prokaryotes > Bacteria > Thermodesulfobacteriota > Nitratidesulfovibrio)
Genes are placed on KEGG's reference pathway by orthology. The organism may not use every step.
Class: Metabolism > Metabolism of other amino acids

Reactions:
Formamide => Ammonia. Formamide + H2O <=> Formate + Ammonia (R00524, EC 3.5.1.49). Catalysed by formamidase: Dvul_1889.
L-Asparagine => L-Aspartate. L-Asparagine + H2O <=> L-Aspartate + Ammonia (R00485, EC 3.5.1.1). Catalysed by L-asparaginase / beta-aspartyl-peptidase: Dvul_1000.
Glycine <=> L-Serine. 5,10-Methylenetetrahydrofolate + Glycine + H2O <=> Tetrahydrofolate + L-Serine (R00945, EC 2.1.2.1). Catalysed by glycine hydroxymethyltransferase: Dvul_1854.
